Propanoate metabolism - Halobacterium sp. NMX12-1
KEGG pathway hanx00640
Organism: Halobacterium sp. NMX12-1 (Prokaryotes > Archaea > Methanobacteriota > Halobacterium)
Genes are placed on KEGG's reference pathway by orthology. The organism may not use every step.
Only part of this genome's gene assignments is listed here.
Class: Metabolism > Carbohydrate metabolism

Reactions:
Propanoyl-CoA => (S)-Methylmalonyl-CoA. ATP + Propanoyl-CoA + HCO3- <=> ADP + Orthophosphate + (S)-Methylmalonyl-CoA (R01859, EC 6.4.1.3). Catalysed by acetyl-CoA/propionyl-CoA carboxylase, PccX subunit: ABSL23_14255.
(S)-Methylmalonyl-CoA <=> (R)-Methylmalonyl-CoA. (R)-Methylmalonyl-CoA <=> (S)-Methylmalonyl-CoA (R02765, EC 5.1.99.1). Catalysed by methylmalonyl-CoA/ethylmalonyl-CoA epimerase: mce (ABSL23_07585).
(R)-Methylmalonyl-CoA <=> Succinyl-CoA (R00833, EC 5.4.99.2). Catalysed by methylmalonyl-CoA mutase, C-terminal domain: ABSL23_07460.
Oxaloacetate + Propanoyl-CoA <=> 2-Methylcitrate. 2-Methylcitrate + CoA <=> Propanoyl-CoA + Oxaloacetate + H2O (R00931, EC 2.3.3.5). Catalysed by 2-methylcitrate synthase: citZ (ABSL23_02940).
(Z)-But-2-ene-1,2,3-tricarboxylate <=> (2S,3R)-3-Hydroxybutane-1,2,3-tricarboxylate. (2S,3R)-3-Hydroxybutane-1,2,3-tricarboxylate <=> (Z)-But-2-ene-1,2,3-tricarboxylate + H2O (R04425, EC 4.2.1.99). Catalysed by aconitate hydratase A / 2-methylisocitrate dehydratase: acnA (ABSL23_16110).
(2S,3R)-3-Hydroxybutane-1,2,3-tricarboxylate <=> Succinate. (2S,3R)-3-Hydroxybutane-1,2,3-tricarboxylate <=> Pyruvate + Succinate (R00409, EC 4.1.3.30). Catalysed by isocitrate/methylisocitrate lyase: aceA (ABSL23_02870).
Propanoate <=> Propanoyl-CoA. ATP + Propanoate + CoA <=> ADP + Orthophosphate + Propanoyl-CoA (R00920, EC 6.2.1.13). Catalysed by acetate---CoA ligase (ADP-forming) subunit beta: ABSL23_11990; acetate---CoA ligase (ADP-forming): ABSL23_00970.
Propanoyl-CoA => 2-Oxobutanoate. 2 Oxidized ferredoxin + 2-Oxobutanoate + CoA <=> 2 Reduced ferredoxin + Propanoyl-CoA + CO2 + 2 H+ (R01199, EC 1.2.7.1). Catalysed by pyruvate ferredoxin oxidoreductase beta subunit: ABSL23_13605.
Enzyme N6-(dihydrolipoyl)lysine => Enzyme N6-(lipoyl)lysine. Enzyme N6-(dihydrolipoyl)lysine + NAD+ <=> Enzyme N6-(lipoyl)lysine + NADH + H+ (R07618, EC 1.8.1.4). Catalysed by dihydrolipoyl dehydrogenase: lpdA (ABSL23_04875).
Acetyl-CoA => Malonyl-CoA. ATP + Acetyl-CoA + HCO3- <=> ADP + Orthophosphate + Malonyl-CoA (R00742, EC 6.4.1.2). Catalysed by acetyl-CoA/propionyl-CoA carboxylase, PccX subunit: ABSL23_14255.
Succinate <=> Succinyl-CoA. ATP + Succinate + CoA <=> ADP + Orthophosphate + Succinyl-CoA (R00405, EC 6.2.1.5). Catalysed by succinyl-CoA synthetase alpha subunit: sucD (ABSL23_14280); succinyl-CoA synthetase beta subunit: sucC (ABSL23_14275).
